One subsystem of IFFL_catalytic_stage2 (tkn-tub/bioelectrodynamics), a genome-scale metabolic model of an organism or community that the file does not name: 10 reactions.
The model file names no subsystems; reactions are grouped by the subsystem or pathway that their identifiers have in BiGG, VMH, KEGG or MetaCyc, so a group may be only a fragment of its pathway.

- 3-(3-Hydroxy-Phenyl)Propionate + H+ + NADPH + Oxygen -> 3-(3-Hydroxy-Phenyl)Propionate Hydroxy Derivative + H2O + NADP+ in the cytosol. Hydroxylation of 3- (3-Hydroxyphenyl)Propionate (EC 3.1.1.4), no gene assigned.
- 3-(3-Hydroxy-Phenyl)Propionate Hydroxy Derivative + Uridine-5'-Diphosphate-Glucuronate -> 3-(3-Hydroxy-Phenyl)Propionate Hydroxy Derivative Glucuronide + H+ + Uridine Diphosphate in the cytosol. Glucuronidation of 3- (3-Hydroxyphenyl)Propionate Hydroxy Derivative, no gene assigned.
- 3-(4-Hydroxyphenyl)Pyruvate + H+ + NADH -> 3-(4-Hydroxyphenyl)Lactate + NAD+ in the cytosol. (R)-4-Hydroxyphenyllactate Dehydrogenase (EC 1.1.1.222, 1.1.1.237), no gene assigned.
- CoA + P-Coumaroyl Coenzyme A + H2O + NAD+ -> 4-Hydroxybenzoyl Coenzyme A + Acetyl Coenzyme A + H+ + NADH in the cytosol. HMR 6785 (EC 2.7.1.-), no gene assigned.
- 4-Hydroxybenzoyl Coenzyme A + H2O -> 4-Hydroxybenzoate + CoA + H+ in the cytosol. 4-Hydroxybenzoyl Coenzyme A Hydrolase (EC 3.1.2.23), no gene assigned.
- 3,5-Diiodo-L-Thyronine + 3'-Phosphoadenylyl Sulfate -> 3,5-Diiodo-L-Thyronine 4-O-Sulfate + H+ + Adenosine 3,5-Bismonophosphate in the cytosol. HMR 6844 (EC 2.8.2.-), no gene assigned.
- 3-Monoiodo-L-Thyronine + 3'-Phosphoadenylyl Sulfate -> 3-Monoiodo-L-Thyronine 4-O-Sulfate + H+ + Adenosine 3,5-Bismonophosphate in the cytosol. HMR 6850 (EC 2.8.2.-), no gene assigned.
- 2-Carboxy-2,3-Dihydro-5,6-Dihydroxyindole + L-Dopaquinone <-> L-Dopa + L-Dopachromate in the cytosol. HMR 6876, no gene assigned.
- L-Glutamine + Phenylacetyl Coenzyme A -> CoA + (2S)-4-Carbamoyl-2-(2-Phenylacetamido)Butanoate in the cytosol. Phenylacetyl Coenzyme A:L-Glutamine Alpha-N-Phenylacetyltransferase (EC 2.3.1.14), no gene assigned.
- NAD+ + Phenyllactate <-> H+ + NADH + Keto-Phenylpyruvate in the cytosol. Formation of Phenyl-Lactate (EC 1.1.1.28), no gene assigned.

Subsystem: Phenylalanine metabolism